Arginine and Proline Metabolism in Leuconostoc mesenteroides
Subsystem of Leuconostoc_mesenteroides_subsp_cremoris_ATCC_19254 (opencobra/cobratoolbox), a genome-scale metabolic model of Leuconostoc mesenteroides. It holds 16 reactions and 15 genes.

1. N-acetylornithine carbamoyltransferase
   Carbamoyl phosphate + N(2)-acetyl-L-ornithine => phosphate + N-Acetyl-L-citrulline  (cytosol)
   Genes: 586220.3.peg.277

2. acetylornithine transaminase, EC 2.6.1.11
   2-Oxoglutarate + N(2)-acetyl-L-ornithine <=> L-glutamate(1-) + 2-acetamido-5-oxopentanoate  (cytosol)
   Genes: 586220.3.peg.1134

3. glutamate 5-kinase, EC 2.7.2.11
   ATP + L-glutamate(1-) => ADP + L-Glutamate 5-phosphate  (cytosol)
   Genes: 586220.3.peg.1442

4. Glutamate-5-semialdehyde dehydrogenase, reversible
   H+ + NADPH + L-Glutamate 5-phosphate <=> NADP+ + phosphate + L-Glutamate 5-semialdehyde  (cytosol)
   Genes: 586220.3.peg.1441

5. ornithine transacetylase, EC 2.3.1.35
   L-glutamate(1-) + N(2)-acetyl-L-ornithine <=> N-acetyl-L-glutamate(2-) + Ornithine  (cytosol)
   Genes: (586220.3.peg.1137 and 586220.3.peg.1138) or 586220.3.peg.787

6. acetylglutamate kinase, EC 2.7.2.8
   ATP + N-acetyl-L-glutamate(2-) => N-acetyl-L-gamma-glutamyl phosphate(3-) + ADP  (cytosol)
   Genes: 586220.3.peg.1135 and 586220.3.peg.1136

7. amidase, EC 3.5.1.4
   H2O + 4-Guanidinobutanamide => Ammonium + 4-Guanidinobutanoate  (cytosol)
   Genes: 586220.3.peg.1574

8. amidase, EC 3.5.1.11, 3.5.1.4
   H2O + 2-Phenylacetamide => Ammonium + phenylacetate  (cytosol)
   Genes: 586220.3.peg.1574

9. amidase, EC 3.5.1.4
   H2O + Acetamide => acetate + Ammonium  (cytosol)
   Genes: 586220.3.peg.1574

10. amidase, EC 3.5.1.4
   H2O + Acrylamide => Ammonium + acrylate  (cytosol)
   Genes: 586220.3.peg.1574

11. L-erythro-4-Hydroxyglutamate:2-oxoglutarate aminotransferase, EC 2.6.1.23
   2-Oxoglutarate + erythro-4-hydroxy-L-glutamate(1-) => L-glutamate(1-) + 4-hydroxy-2-oxoglutarate(2-)  (cytosol)
   Genes: 586220.3.peg.221 and 586220.3.peg.226

12. methylthioadenosine nucleosidase, EC 3.2.2.16, 3.2.2.9
   H2O + 5-Methylthioadenosine => Adenine + 5-Methylthio-D-ribose  (cytosol)
   Genes: 586220.3.peg.991

13. L-ProlineNADP+ 5-oxidoreductase, irreversible
   NADP+ + L-proline => 2 H+ + NADPH + 1-Pyrroline-5-carboxylate  (cytosol)

14. L-ProlineNAD+ 5-oxidoreductase, EC 1.5.1.2, 1.5.99.8
   NAD+ + L-proline => 2 H+ + NADH + 1-Pyrroline-5-carboxylate  (cytosol)
   Genes: 586220.3.peg.1213

15. Spermidine acetyltransferase, EC 2.3.1.57
   Acetyl-CoA + Spermidine => H+ + CoA + N(1)-acetylspermidinium(2+)  (cytosol)
   Genes: 586220.3.peg.639

16. Spermidine acetyltransferase (N8), EC 2.3.1.57, 2.6.1.29
   Acetyl-CoA + Spermidine => H+ + CoA + N(8)-acetylspermidinium(2+)  (cytosol)
   Genes: 586220.3.peg.639